Pathway: Metabolic pathways - Curtobacterium sp. BH-2-1-1 (part 4 of 6)
KEGG pathway cub01100
Organism: Curtobacterium sp. BH-2-1-1 (Prokaryotes > Bacteria > Actinomycetota > Curtobacterium)
Derived from the reference map by orthology, which does not show that the pathway is active here.

[Further reactions]
* OPC4-CoA <=> trans-2-Enoyl-OPC4-CoA. OPC4-CoA + FAD <=> trans-2-Enoyl-OPC4-CoA + FADH2 (R07896, EC 1.3.3.6). Catalysed by acyl-CoA oxidase: BJK06_17190.
* 3-Oxo-OPC4-CoA <=> (+)-7-Isojasmonic acid CoA. (+)-7-Isojasmonic acid CoA + Acetyl-CoA <=> CoA + 3-Oxo-OPC4-CoA (R07899, EC 2.3.1.16). Catalysed by acetyl-CoA acyltransferase: BJK06_16585.
* 2-Oxoglutarate <=> L-Glutamate. L-Glutamate + NADP+ + H2O <=> 2-Oxoglutarate + Ammonia + NADPH + H+ (R00248, EC 1.4.1.13). Catalysed by glutamate synthase (NADPH) large chain: BJK06_00220, BJK06_11820; glutamate synthase (NADPH) small chain: gltD (BJK06_00215).
* 5'-Methylthioadenosine <=> 5-Methylthio-D-ribose. 5'-Methylthioadenosine + H2O <=> Adenine + 5-Methylthio-D-ribose (R01401, EC 3.2.2.9). Catalysed by adenosylhomocysteine nucleosidase: BJK06_12220.
* 5'-Methylthioadenosine <=> S-Methyl-5-thio-D-ribose 1-phosphate. 5'-Methylthioadenosine + Orthophosphate <=> Adenine + S-Methyl-5-thio-D-ribose 1-phosphate (R01402, EC 2.4.2.28). Catalysed by 5'-methylthioadenosine phosphorylase: BJK06_04960.
* Geranylgeranyl diphosphate <=> Prephytoene diphosphate. 2 Geranylgeranyl diphosphate <=> Diphosphate + Prephytoene diphosphate (R02065, EC 2.5.1.32). Catalysed by 15-cis-phytoene synthase: BJK06_05945.
* Prephytoene diphosphate <=> 15-cis-Phytoene. Prephytoene diphosphate <=> Diphosphate + 15-cis-Phytoene (R04218, EC 2.5.1.32). Catalysed by 15-cis-phytoene synthase: BJK06_05945.
* (1R,10aS)-1,4,10,10a-Tetrahydrophenazine-1-carboxylate <=> (10aS)-10,10a-Dihydrophenazine-1-carboxylate. (1R,10aS)-1,4,10,10a-Tetrahydrophenazine-1-carboxylate + Oxygen <=> (10aS)-10,10a-Dihydrophenazine-1-carboxylate + Hydrogen peroxide (R11491, EC 1.10.3.16). Catalysed by dihydrophenazinedicarboxylate synthase: BJK06_09775.
* Dolichyl phosphate D-mannose + [Protein]-L-serine <=> (Man)1 (Ser/Thr)1. Dolichyl phosphate D-mannose + [Protein]-L-serine <=> Dolichyl phosphate + G13027 (R07620, EC 2.4.1.109). Catalysed by dolichyl-phosphate-mannose-protein mannosyltransferase: BJK06_12050.
* 5-Aminopentanoate <=> 5-Oxopentanoate. 5-Aminopentanoate + 2-Oxoglutarate <=> 5-Oxopentanoate + L-Glutamate (R02274, EC 2.6.1.48). Catalysed by 4-aminobutyrate aminotransferase / (S)-3-amino-2-methylpropionate transaminase / 5-aminovalerate transaminase: BJK06_07965.
* 5-Oxopentanoate <=> Glutarate. 5-Oxopentanoate + NAD+ + H2O <=> Glutarate + NADH + H+ (R02401, EC 1.2.1.20). Catalysed by succinate-semialdehyde dehydrogenase / glutarate-semialdehyde dehydrogenase: BJK06_07935, BJK06_07960.
* Glutaryl-CoA <=> Crotonoyl-CoA. Glutaryl-CoA + Electron-transferring flavoprotein <=> Crotonoyl-CoA + Reduced electron-transferring flavoprotein + CO2 (R02488, EC 1.3.8.6). Catalysed by glutaryl-CoA dehydrogenase: BJK06_15290.
* L-2-Aminoadipate <=> 2-Oxoadipate. L-2-Aminoadipate + 2-Oxoglutarate <=> 2-Oxoadipate + L-Glutamate (R01939, EC 2.6.1.39). Catalysed by 2-aminoadipate transaminase: BJK06_08155.
* D-Glycerate <=> 2-Phospho-D-glycerate. D-Glycerate + ATP <=> 2-Phospho-D-glycerate + ADP (R08572, EC 2.7.1.165). Catalysed by glycerate 2-kinase: BJK06_06075.
* 2-Phosphoglycolate <=> Glycolate. 2-Phosphoglycolate + H2O <=> Glycolate + Orthophosphate (R01334, EC 3.1.3.18). Catalysed by phosphoglycolate phosphatase: BJK06_07600.
* Glycolate + Oxygen <=> Glyoxylate + Hydrogen peroxide (R00475, EC 1.1.3.15). Catalysed by glycolate dehydrogenase FAD-linked subunit: BJK06_13065.
* Glyoxylate + L-Glutamate <=> 2-Oxoglutarate + Glycine. Glycine + 2-Oxoglutarate <=> Glyoxylate + L-Glutamate (R00372, EC 2.6.1.-). Catalysed by 2-aminoadipate transaminase: BJK06_08155.
* Glyoxylate <=> Glycine. L-Alanine + Glyoxylate <=> Pyruvate + Glycine (R00369, EC 2.6.1.-). Catalysed by 2-aminoadipate transaminase: BJK06_08155.
* Malonyl-[acp] methyl ester <=> 3-Ketoglutaryl-[acp] methyl ester. Malonyl-[acp] methyl ester + Malonyl-[acyl-carrier protein] <=> 3-Ketoglutaryl-[acp] methyl ester + CO2 + Acyl-carrier protein (R10115, EC 2.3.1.179). Catalysed by 3-oxoacyl-[acyl-carrier-protein] synthase II: BJK06_16005, BJK06_17695.
* 3-Ketoglutaryl-[acp] methyl ester <=> 3-Hydroxyglutaryl-[acp] methyl ester. 3-Ketoglutaryl-[acp] methyl ester + NADPH + H+ <=> 3-Hydroxyglutaryl-[acp] methyl ester + NADP+ (R10116, EC 1.1.1.100). Catalysed by 3-oxoacyl-[acyl-carrier protein] reductase: BJK06_11190, BJK06_11415, BJK06_12805, BJK06_15000.
* Glutaryl-[acp] methyl ester <=> 3-Ketopimeloyl-[acp] methyl ester. Glutaryl-[acp] methyl ester + Malonyl-[acyl-carrier protein] <=> 3-Ketopimeloyl-[acp] methyl ester + CO2 + Acyl-carrier protein (R10119, EC 2.3.1.179). Catalysed by 3-oxoacyl-[acyl-carrier-protein] synthase II: BJK06_16005, BJK06_17695.
* 3-Ketopimeloyl-[acp] methyl ester <=> 3-Hydroxypimeloyl-[acp] methyl ester. 3-Ketopimeloyl-[acp] methyl ester + NADPH + H+ <=> 3-Hydroxypimeloyl-[acp] methyl ester + NADP+ (R10120, EC 1.1.1.100). Catalysed by 3-oxoacyl-[acyl-carrier protein] reductase: BJK06_11190, BJK06_11415, BJK06_12805, BJK06_15000.
* GTP <=> 2,5-Diamino-6-(5-phospho-D-ribosylamino)pyrimidin-4(3H)-one. GTP + 4 H2O <=> Formate + 2,5-Diamino-6-(5-phospho-D-ribosylamino)pyrimidin-4(3H)-one + 2 Orthophosphate (R00425, EC 3.5.4.25). Catalysed by GTP cyclohydrolase II: BJK06_14205.
* 2,5-Diamino-6-(5-phospho-D-ribosylamino)pyrimidin-4(3H)-one <=> 5-Amino-6-(5'-phosphoribosylamino)uracil. 2,5-Diamino-6-(5-phospho-D-ribosylamino)pyrimidin-4(3H)-one + H2O <=> 5-Amino-6-(5'-phosphoribosylamino)uracil + Ammonia (R03459, EC 3.5.4.26). Catalysed by diaminohydroxyphosphoribosylaminopyrimidine deaminase / 5-amino-6-(5-phosphoribosylamino)uracil reductase: BJK06_14210.
* 5-Amino-6-(5'-phosphoribosylamino)uracil <=> 5-Amino-6-(5'-phospho-D-ribitylamino)uracil. 5-Amino-6-(5'-phospho-D-ribitylamino)uracil + NADP+ <=> 5-Amino-6-(5'-phosphoribosylamino)uracil + NADPH + H+ (R03458, EC 1.1.1.193). Catalysed by diaminohydroxyphosphoribosylaminopyrimidine deaminase / 5-amino-6-(5-phosphoribosylamino)uracil reductase: BJK06_14210.
* 5-Amino-6-(1-D-ribitylamino)uracil + L-3,4-Dihydroxybutan-2-one 4-phosphate <=> 6,7-Dimethyl-8-(D-ribityl)lumazine. 5-Amino-6-(1-D-ribitylamino)uracil + L-3,4-Dihydroxybutan-2-one 4-phosphate <=> 6,7-Dimethyl-8-(D-ribityl)lumazine + 2 H2O + Orthophosphate (R04457, EC 2.5.1.78). Catalysed by 6,7-dimethyl-8-ribityllumazine synthase: BJK06_13525.
* 6,7-Dimethyl-8-(D-ribityl)lumazine <=> Riboflavin. 2 6,7-Dimethyl-8-(D-ribityl)lumazine <=> Riboflavin + 5-Amino-6-(1-D-ribitylamino)uracil (R00066, EC 2.5.1.9). Catalysed by riboflavin synthase: BJK06_13515.
* Riboflavin <=> FMN. ATP + Riboflavin <=> ADP + FMN (R00549, EC 2.7.1.26). Catalysed by riboflavin kinase / FMN adenylyltransferase: BJK06_00455.
* FMN <=> FAD. ATP + FMN <=> Diphosphate + FAD (R00161, EC 2.7.7.2). Catalysed by riboflavin kinase / FMN adenylyltransferase: BJK06_00455.
* 2-Methoxy-6-all-trans-polyprenyl-1,4-benzoquinol <=> 5-Methoxy-2-methyl-3-(all-trans-polyprenyl)benzene-1,4-diol. S-Adenosyl-L-methionine + 2-Methoxy-6-all-trans-polyprenyl-1,4-benzoquinol <=> S-Adenosyl-L-homocysteine + 5-Methoxy-2-methyl-3-(all-trans-polyprenyl)benzene-1,4-diol (R09737, EC 2.1.1.201). Catalysed by demethylmenaquinone methyltransferase / 2-methoxy-6-polyprenyl-1,4-benzoquinol methylase: BJK06_13755.
* Xylitol <=> D-Xylulose. Xylitol + NAD+ <=> D-Xylulose + NADH + H+ (R01896, EC 1.1.1.14). Catalysed by L-iditol 2-dehydrogenase: BJK06_04015.
* D-Xylulose <=> D-Xylulose 5-phosphate. ATP + D-Xylulose <=> ADP + D-Xylulose 5-phosphate (R01639, EC 2.7.1.17). Catalysed by xylulokinase: BJK06_04050, BJK06_12990.
* trans-Cinnamate <=> cis-3-(3-Carboxyethenyl)-3,5-cyclohexadiene-1,2-diol. trans-Cinnamate + Oxygen + NADH + H+ <=> cis-3-(3-Carboxyethenyl)-3,5-cyclohexadiene-1,2-diol + NAD+ (R06783, EC 1.14.12.19). Catalysed by 3-phenylpropionate/trans-cinnamate dioxygenase ferredoxin reductase component: BJK06_06375; 3-phenylpropionate/trans-cinnamate dioxygenase ferredoxin component: BJK06_18040.
* (3S)-3-Hydroxyadipyl-CoA <=> 3-Oxoadipyl-CoA. (3S)-3-Hydroxyadipyl-CoA + NAD+ <=> 3-Oxoadipyl-CoA + NADH + H+ (R06941, EC 1.1.1.157). Catalysed by 3-hydroxybutyryl-CoA dehydrogenase: BJK06_07775.
* 3-Oxoadipyl-CoA <=> Succinyl-CoA. Succinyl-CoA + Acetyl-CoA <=> CoA + 3-Oxoadipyl-CoA (R00829, EC 2.3.1.16). Catalysed by acetyl-CoA acyltransferase: BJK06_16585.
* (Z)-But-2-ene-1,2,3-tricarboxylate <=> (2S,3R)-3-Hydroxybutane-1,2,3-tricarboxylate. (2S,3R)-3-Hydroxybutane-1,2,3-tricarboxylate <=> (Z)-But-2-ene-1,2,3-tricarboxylate + H2O (R04425, EC 4.2.1.99). Catalysed by aconitate hydratase A / 2-methylisocitrate dehydratase: BJK06_16565.
* L-Galactose <=> L-Galactono-1,4-lactone. L-Galactose + NAD+ <=> L-Galactono-1,4-lactone + NADH + H+ (R07675, EC 1.1.1.122). Catalysed by D-threo-aldose 1-dehydrogenase: BJK06_10495.
* Oxaloacetate <=> L-Aspartate. L-Aspartate + 2-Oxoglutarate <=> Oxaloacetate + L-Glutamate (R00355, EC 2.6.1.1). Catalysed by aspartate aminotransferase: BJK06_13830, BJK06_15780.
* (6Z,9Z,12Z,15Z,18Z,21Z)-Tetracosahexaenoyl-CoA => (2E,6Z,9Z,12Z,15Z,18Z,21Z)-Tetracosaheptaenoyl-CoA. (6Z,9Z,12Z,15Z,18Z,21Z)-Tetracosahexaenoyl-CoA + Oxygen <=> (2E,6Z,9Z,12Z,15Z,18Z,21Z)-Tetracosaheptaenoyl-CoA + Hydrogen peroxide (R07934, EC 1.3.3.6). Catalysed by acyl-CoA oxidase: BJK06_17190.
* (6Z,9Z,12Z,15Z,18Z)-Tetracosapentaenoyl-CoA => (2E,6Z,9Z,12Z,15Z,18Z)-Tetracosahexaenoyl-CoA. (6Z,9Z,12Z,15Z,18Z)-Tetracosapentaenoyl-CoA + Oxygen <=> (2E,6Z,9Z,12Z,15Z,18Z)-Tetracosahexaenoyl-CoA + Hydrogen peroxide (R07950, EC 1.3.3.6). Catalysed by acyl-CoA oxidase: BJK06_17190.
* Anthraniloyl-CoA <=> 2-Methylquinolin-4-ol. Anthraniloyl-CoA + 2 Malonyl-CoA <=> 2-Methylquinolin-4-ol + 3 CO2 + 3 CoA (R12049, EC 2.3.1.-). Catalysed by acyl carrier protein: BJK06_16010.
* Indoleglycerol phosphate <=> Indole. Indoleglycerol phosphate <=> Indole + D-Glyceraldehyde 3-phosphate (R02340, EC 4.2.1.20). Catalysed by tryptophan synthase alpha chain: BJK06_00230; tryptophan synthase beta chain: BJK06_00235.
* 2-Dehydropantoate <=> (R)-Pantoate. (R)-Pantoate + NADP+ <=> 2-Dehydropantoate + NADPH + H+ (R02472, EC 1.1.1.169). Catalysed by 2-dehydropantoate 2-reductase: BJK06_04855.
* Acetate <=> Acetyl-CoA. ATP + Acetate + CoA <=> AMP + Diphosphate + Acetyl-CoA (R00235, EC 6.2.1.1). Catalysed by acetyl-CoA synthetase: BJK06_14120.
* 2-Oxo-3-hydroxy-4-phosphobutanoate <=> O-Phospho-4-hydroxy-L-threonine. O-Phospho-4-hydroxy-L-threonine + 2-Oxoglutarate <=> 2-Oxo-3-hydroxy-4-phosphobutanoate + L-Glutamate (R05085, EC 2.6.1.52). Catalysed by phosphoserine aminotransferase: BJK06_10375.
* Pyridoxine phosphate <=> Pyridoxal phosphate. Pyridoxine phosphate + Oxygen <=> Hydrogen peroxide + Pyridoxal phosphate (R00278, EC 1.4.3.5). Catalysed by pyridoxamine 5'-phosphate oxidase: BJK06_04205.
* L-Lysine <=> Cadaverine. L-Lysine <=> Cadaverine + CO2 (R00462, EC 4.1.1.18). Catalysed by lysine decarboxylase: BJK06_09760.
* Thiamin monophosphate <=> Thiamine. Thiamin monophosphate + H2O <=> Thiamine + Orthophosphate (R02135, EC 3.1.3.1, 3.1.3.100). Catalysed by alkaline phosphatase: BJK06_17375; ribosome biogenesis GTPase / thiamine phosphate phosphatase: BJK06_01145.
* 3-Ureidopropionate <=> beta-Alanine. 3-Ureidopropionate + H2O <=> beta-Alanine + CO2 + Ammonia (R00905, EC 3.5.1.6). Catalysed by beta-ureidopropionase: BJK06_11560.
* (R)-3-Ureidoisobutyrate <=> (R)-3-Amino-2-methylpropanoate. (R)-3-Ureidoisobutyrate + H2O <=> (R)-3-Amino-2-methylpropanoate + CO2 + Ammonia (R04666, EC 3.5.1.6). Catalysed by beta-ureidopropionase: BJK06_11560.
* Urate <=> 5-Hydroxyisourate. Urate + Oxygen + H2O <=> 5-Hydroxyisourate + Hydrogen peroxide (R02106, EC 1.7.3.3). Catalysed by urate oxidase: BJK06_04275.
* 5-Hydroxyisourate <=> 5-Hydroxy-2-oxo-4-ureido-2,5-dihydro-1H-imidazole-5-carboxylate. 5-Hydroxyisourate + H2O <=> 5-Hydroxy-2-oxo-4-ureido-2,5-dihydro-1H-imidazole-5-carboxylate (R06601, EC 3.5.2.17). Catalysed by 5-hydroxyisourate hydrolase: BJK06_08600.
* (S)-Allantoin <=> Allantoate. (S)-Allantoin + H2O <=> Allantoate (R02425, EC 3.5.2.5). Catalysed by allantoinase: BJK06_13140.
* Maleamate <=> Maleic acid. Maleic acid + Ammonia <=> Maleamate + H2O (R03540, EC 3.5.1.107). Catalysed by maleamate amidohydrolase: BJK06_11545.
* L-Threonine <=> 2-Oxobutanoate. L-Threonine <=> 2-Oxobutanoate + Ammonia (R00996, EC 4.3.1.19). Catalysed by threonine dehydratase: BJK06_03775.
* (Gal)1 (GlcNAc)2 (S)1 <=> (Gal)1 (GlcNAc)1 (S)1. G13074 + H2O <=> G01391 + N-Acetyl-D-glucosamine (R07809, EC 3.2.1.52). Catalysed by hexosaminidase: BJK06_05670, BJK06_07555.
* (Gal)1 (GlcNAc)2 (S)2 <=> (Gal)1 (GlcNAc)1 (S)1. G13073 + H2O <=> G01391 + N-Acetyl-D-glucosamine 6-sulfate (R07810, EC 3.2.1.52). Catalysed by hexosaminidase: BJK06_05670, BJK06_07555.
* S-Adenosyl-L-homocysteine <=> S-Ribosyl-L-homocysteine. S-Adenosyl-L-homocysteine + H2O <=> S-Ribosyl-L-homocysteine + Adenine (R00194, EC 3.2.2.9). Catalysed by adenosylhomocysteine nucleosidase: BJK06_12220.
* N-Acetyl-D-mannosamine 6-phosphate <=> N-Acetylneuraminate 9-phosphate. N-Acetylneuraminate 9-phosphate + Orthophosphate <=> N-Acetyl-D-mannosamine 6-phosphate + Phosphoenolpyruvate + H2O (R04435, EC 2.5.1.56). Catalysed by N-acetylneuraminate synthase: BJK06_02800.
* 6-Amino-6-deoxyfutalosine <=> Futalosine. 6-Amino-6-deoxyfutalosine + H2O <=> Futalosine + Ammonia (R10695, EC 3.5.4.40). Catalysed by aminodeoxyfutalosine deaminase: BJK06_10540.
* Very-long-chain acyl-CoA <=> Very-long-chain alpha-carboxyacyl-CoA. ATP + Very-long-chain acyl-CoA + HCO3- <=> ADP + Orthophosphate + Very-long-chain alpha-carboxyacyl-CoA (R13256, EC 6.4.1.-). Catalysed by acetyl-CoA/propionyl-CoA/long-chain acyl-CoA carboxylase, biotin carboxylase, biotin carboxyl carrier protein: BJK06_14385; propionyl-CoA/long-chain acyl-CoA carboxylase carboxyl transferase subunit: BJK06_14420; acyl-CoA carboxylase epsilon subunit: BJK06_14415.
* L-Arginine <=> L-Ornithine + Urea. L-Arginine + H2O <=> L-Ornithine + Urea (R00551, EC 3.5.3.1). Catalysed by arginase: BJK06_00760.
* Propanoyl-CoA <=> Propenoyl-CoA. Propanoyl-CoA + Oxygen <=> Propenoyl-CoA + Hydrogen peroxide (R12356, EC 1.3.3.6). Catalysed by acyl-CoA oxidase: BJK06_17190.
* 3-Oxopropanoate <=> Acetyl-CoA. 3-Oxopropanoate + CoA + NAD+ <=> Acetyl-CoA + CO2 + NADH + H+ (R00705, EC 1.2.1.18, 1.2.1.27). Catalysed by malonate-semialdehyde dehydrogenase (acetylating) / methylmalonate-semialdehyde dehydrogenase: BJK06_03660.
* 3-Oxopropanoate <=> Acetyl-CoA. 3-Oxopropanoate + CoA + NADP+ <=> Acetyl-CoA + CO2 + NADPH + H+ (R00706, EC 1.2.1.18). Catalysed by malonate-semialdehyde dehydrogenase (acetylating) / methylmalonate-semialdehyde dehydrogenase: BJK06_03660.
* O-Phospho-L-homoserine <=> L-Threonine. O-Phospho-L-homoserine + H2O <=> L-Threonine + Orthophosphate (R01466, EC 4.2.3.1). Catalysed by threonine synthase: BJK06_00680.
* Cyclohexane-1-carboxylate <=> Cyclohexane-1-carbonyl-CoA. Cyclohexane-1-carboxylate + CoA + ATP <=> Cyclohexane-1-carbonyl-CoA + AMP + Diphosphate (R05620, EC 6.2.1.-). Catalysed by cyclohexanecarboxylate-CoA ligase: BJK06_01405.
* Ascorbate <=> L-Ascorbate 6-phosphate. Protein N(pi)-phospho-L-histidine + Ascorbate <=> Protein histidine + L-Ascorbate 6-phosphate (R07671, EC 2.7.1.194). Catalysed by ascorbate PTS system EIIA or EIIAB component: BJK06_14360; ascorbate PTS system EIIB component: BJK06_14365.
* L-Ribulose 5-phosphate <=> D-Xylulose 5-phosphate (R05850, EC 5.1.3.4). Catalysed by L-ribulose-5-phosphate 4-epimerase: BJK06_12720.
* D-Galacturonate <=> D-Tagaturonate (R01983, EC 5.3.1.12). Catalysed by glucuronate isomerase: BJK06_03925.
* Uracil <=> (Z)-3-Ureidoacrylate peracid. Uracil + Reduced FMN + Oxygen <=> (Z)-3-Ureidoacrylate peracid + FMN (R09936, EC 1.14.99.46). Catalysed by pyrimidine oxygenase: BJK06_04380, BJK06_11565.
* L-Glutamate + L-Cysteine <=> gamma-L-Glutamyl-L-cysteine. ATP + L-Glutamate + L-Cysteine <=> ADP + Orthophosphate + gamma-L-Glutamyl-L-cysteine (R00894, EC 6.3.2.2). Catalysed by glutamate---cysteine ligase / carboxylate-amine ligase: BJK06_01410.
* Decaprenol phosphate + UDP-N-acetyl-D-glucosamine <=> GlcNAc-pyrophosphoryldecaprenol. UDP-N-acetyl-D-glucosamine + Decaprenol phosphate <=> UMP + GlcNAc-pyrophosphoryldecaprenol (R12075, EC 2.7.8.35). Catalysed by UDP-GlcNAc:undecaprenyl-phosphate/decaprenyl-phosphate GlcNAc-1-phosphate transferase: BJK06_00645.
* GlcNAc-pyrophosphoryldecaprenol + dTDP-L-rhamnose <=> Rhamnosyl-N-acetyl-glucosaminyl-decaprenyl diphosphate. dTDP-L-rhamnose + GlcNAc-pyrophosphoryldecaprenol <=> dTDP + Rhamnosyl-N-acetyl-glucosaminyl-decaprenyl diphosphate (R12077, EC 2.4.1.289). Catalysed by N-acetylglucosaminyl-diphospho-decaprenol L-rhamnosyltransferase: BJK06_14535.
* 1D-myo-Inositol 3-phosphate <=> myo-Inositol. 1D-myo-Inositol 3-phosphate + H2O <=> myo-Inositol + Orthophosphate (R01187, EC 3.1.3.25). Catalysed by myo-inositol-1(or 4)-monophosphatase: BJK06_03025, BJK06_13790.
* Sulfite <=> Hydrogen sulfide. Hydrogen sulfide + 3 NADP+ + 3 H2O <=> Sulfite + 3 NADPH + 3 H+ (R00858, EC 1.8.1.2). Catalysed by sulfite reductase (NADPH) flavoprotein alpha-component: BJK06_11815.
* 1-Acyl-sn-glycerol 3-phosphate <=> Phosphatidate. Phosphatidate + CoA <=> 1-Acyl-sn-glycerol 3-phosphate + Acyl-CoA (R02241, EC 2.3.1.51). Catalysed by 1-acyl-sn-glycerol-3-phosphate acyltransferase: BJK06_01520, BJK06_05095, BJK06_15500.
* Phosphatidate <=> CDP-diacylglycerol. CTP + Phosphatidate <=> Diphosphate + CDP-diacylglycerol (R01799, EC 2.7.7.41). Catalysed by phosphatidate cytidylyltransferase: BJK06_01285.
* L-Arogenate <=> L-Phenylalanine. L-Arogenate <=> L-Phenylalanine + H2O + CO2 (R00691, EC 4.2.1.51). Catalysed by prephenate dehydratase: BJK06_12190.
* N-Acetyl-D-mannosamine <=> N-Acetylneuraminate. N-Acetylneuraminate + Orthophosphate <=> N-Acetyl-D-mannosamine + Phosphoenolpyruvate + H2O (R01804, EC 2.5.1.56). Catalysed by N-acetylneuraminate synthase: BJK06_02800.
* Betaine aldehyde <=> Betaine. Betaine aldehyde + NAD+ + H2O <=> Betaine + NADH + 2 H+ (R02565, EC 1.2.1.8). Catalysed by betaine-aldehyde dehydrogenase: BJK06_07855.
* Betaine aldehyde <=> Betaine. Betaine aldehyde + NADP+ + H2O <=> Betaine + NADPH + 2 H+ (R02566, EC 1.2.1.8). Catalysed by betaine-aldehyde dehydrogenase: BJK06_07855.
* Starch <=> D-Glucose 1-phosphate. Starch + Orthophosphate <=> Amylose + D-Glucose 1-phosphate (R02111, EC 2.4.1.1). Catalysed by glycogen debranching enzyme: BJK06_01235.
* D-Glucose 1-phosphate <=> D-Glucose 6-phosphate (R08639, EC 5.4.2.2). Catalysed by phosphoglucomutase: BJK06_04990.
* Hexadecanoic acid <=> Palmitoyl-CoA. ATP + Hexadecanoic acid + CoA <=> AMP + Palmitoyl-CoA + Diphosphate (R01280, EC 6.2.1.3). Catalysed by long-chain-fatty-acid---CoA ligase: BJK06_02965, BJK06_11870, BJK06_15490.
* D-Ribose 5-phosphate <=> 5-Phospho-alpha-D-ribose 1-diphosphate. ATP + D-Ribose 5-phosphate <=> AMP + 5-Phospho-alpha-D-ribose 1-diphosphate (R01049, EC 2.7.6.1). Catalysed by ribose-phosphate pyrophosphokinase: BJK06_03980, BJK06_09790.
* D-Ribose 5-phosphate + D-Glyceraldehyde 3-phosphate + L-Glutamine <=> Pyridoxal phosphate. D-Ribose 5-phosphate + D-Glyceraldehyde 3-phosphate + L-Glutamine <=> Pyridoxal phosphate + L-Glutamate + 3 H2O + Orthophosphate (R10089, EC 4.3.3.6). Catalysed by pyridoxal 5'-phosphate synthase pdxS subunit: BJK06_17535; pyridoxal 5'-phosphate synthase pdxT subunit: BJK06_17540.
* 2-Oxoadipate <=> Glutaryl-CoA. 2-Oxoadipate + CoA + NAD+ <=> Glutaryl-CoA + CO2 + NADH + H+ (R01933, EC 1.2.1.-). Catalysed by dihydrolipoyl dehydrogenase: BJK06_16480.
* Cadaverine <=> N-Hydroxycadaverine. Cadaverine + FADH2 + Oxygen <=> N-Hydroxycadaverine + FAD + H2O (R13598, EC 1.14.13.-). Catalysed by putrescine/cadaverine/1,3-diaminopropane N-hydroxylase: BJK06_09765.
* Malonyl-[acyl-carrier protein] + Hexadecanoyl-[acp] <=> 3-Oxostearoyl-[acp]. Hexadecanoyl-[acp] + Malonyl-[acyl-carrier protein] <=> 3-Oxostearoyl-[acp] + Acyl-carrier protein + CO2 (R07762, EC 2.3.1.179). Catalysed by 3-oxoacyl-[acyl-carrier-protein] synthase II: BJK06_16005, BJK06_17695.
* 3-Oxostearoyl-[acp] <=> (3R)-3-Hydroxyoctadecanoyl-[acyl-carrier protein]. 3-Oxostearoyl-[acp] + NADPH + H+ <=> (3R)-3-Hydroxyoctadecanoyl-[acyl-carrier protein] + NADP+ (R07763, EC 1.1.1.100). Catalysed by 3-oxoacyl-[acyl-carrier protein] reductase: BJK06_11190, BJK06_11415, BJK06_12805, BJK06_15000.
* Octanoic acid <=> [Lipoyl-carrier protein E2]-N6-octanoyl-L-lysine. ATP + Octanoic acid + Lipoyl-carrier protein E2 <=> [Lipoyl-carrier protein E2]-N6-octanoyl-L-lysine + AMP + Diphosphate (R12429, EC 6.3.1.20). Catalysed by lipoate---protein ligase: BJK06_05030.
* Retinol <=> Retinal. Retinol + NAD+ <=> Retinal + NADH + H+ (R02124, EC 1.1.1.1). Catalysed by alcohol dehydrogenase, propanol-preferring: BJK06_06690, BJK06_16815, BJK06_16905, BJK06_17715.
* CoA <=> Acyl-carrier protein. CoA + Apo-[acyl-carrier protein] <=> Adenosine 3',5'-bisphosphate + Acyl-carrier protein (R01625, EC 2.7.8.7, 2.7.8.-). Catalysed by holo-[acyl-carrier protein] synthase: BJK06_09605, BJK06_16070; 4'-phosphopantetheinyl transferase: BJK06_00740.
* Acetoacetyl-CoA <=> (S)-3-Hydroxybutanoyl-CoA. (S)-3-Hydroxybutanoyl-CoA + NADP+ <=> Acetoacetyl-CoA + NADPH + H+ (R01976, EC 1.1.1.157). Catalysed by 3-hydroxybutyryl-CoA dehydrogenase: BJK06_07775.
* 3-Oxopropanoate <=> beta-Alanine. beta-Alanine + 2-Oxoglutarate <=> 3-Oxopropanoate + L-Glutamate (R00908, EC 2.6.1.19). Catalysed by 4-aminobutyrate aminotransferase / (S)-3-amino-2-methylpropionate transaminase / 5-aminovalerate transaminase: BJK06_07965.
* Propanoyl-CoA <=> Propanoyl phosphate. Propanoyl-CoA + Orthophosphate <=> Propanoyl phosphate + CoA (R00921, EC 2.3.1.8). Catalysed by phosphate acetyltransferase: BJK06_14020.
* Propanoyl-CoA <=> 2-Methylacetoacetyl-CoA. Propanoyl-CoA + Acetyl-CoA <=> CoA + 2-Methylacetoacetyl-CoA (R00927, EC 2.3.1.16). Catalysed by acetyl-CoA acyltransferase: BJK06_16585.
* Propanoyl-CoA <=> Enzyme N6-(S-propyldihydrolipoyl)lysine. Propanoyl-CoA + Enzyme N6-(dihydrolipoyl)lysine <=> CoA + Enzyme N6-(S-propyldihydrolipoyl)lysine (R10998, EC 2.3.1.168). Catalysed by 2-oxoisovalerate dehydrogenase E2 component (dihydrolipoyl transacylase): BJK06_06245.
* Fumarate <=> L-Aspartate. L-Aspartate <=> Fumarate + Ammonia (R00490, EC 4.3.1.1). Catalysed by aspartate ammonia-lyase: BJK06_02250.
* L-Glutamate <=> L-Glutamine. L-Glutamine + H2O <=> L-Glutamate + Ammonia (R00256, EC 3.5.1.2, 6.3.5.5). Catalysed by carbamoyl-phosphate synthase large subunit: BJK06_00350; carbamoyl-phosphate synthase small subunit: BJK06_00355; phosphoribosylformylglycinamidine synthase subunit PurQ / glutaminase: BJK06_05370.
* L-Glutamate <=> D-Glutamate (R00260, EC 5.1.1.3). Catalysed by glutamate racemase: BJK06_03160.
* 2-Oxoglutarate <=> L-Glutamate. 2 L-Glutamate + NADP+ <=> L-Glutamine + 2-Oxoglutarate + NADPH + H+ (R00114, EC 1.4.1.13). Catalysed by glutamate synthase (NADPH) large chain: BJK06_00220, BJK06_11820; glutamate synthase (NADPH) small chain: gltD.
* L-Glutamate <=> (S)-1-Pyrroline-5-carboxylate. (S)-1-Pyrroline-5-carboxylate + NAD+ + 2 H2O <=> L-Glutamate + NADH + H+ (R00707, EC 1.2.1.88). Catalysed by RHH-type transcriptional regulator, proline utilization regulon repressor / proline dehydrogenase / delta 1-pyrroline-5-carboxylate dehydrogenase: BJK06_07360, BJK06_15270.
* (4R)-4-Hydroxy-2-oxoglutarate <=> L-erythro-4-Hydroxyglutamate. L-erythro-4-Hydroxyglutamate + 2-Oxoglutarate <=> (4R)-4-Hydroxy-2-oxoglutarate + L-Glutamate (R05052, EC 2.6.1.1). Catalysed by aspartate aminotransferase: BJK06_13830, BJK06_15780.
* L-erythro-4-Hydroxyglutamate <=> L-1-Pyrroline-3-hydroxy-5-carboxylate. L-1-Pyrroline-3-hydroxy-5-carboxylate + NAD+ + 2 H2O <=> L-erythro-4-Hydroxyglutamate + NADH + H+ (R04444, EC 1.2.1.88). Catalysed by RHH-type transcriptional regulator, proline utilization regulon repressor / proline dehydrogenase / delta 1-pyrroline-5-carboxylate dehydrogenase: BJK06_07360, BJK06_15270.
* L-erythro-4-Hydroxyglutamate <=> L-1-Pyrroline-3-hydroxy-5-carboxylate. L-1-Pyrroline-3-hydroxy-5-carboxylate + NADP+ + 2 H2O <=> L-erythro-4-Hydroxyglutamate + NADPH + H+ (R04445, EC 1.2.1.88). Catalysed by RHH-type transcriptional regulator, proline utilization regulon repressor / proline dehydrogenase / delta 1-pyrroline-5-carboxylate dehydrogenase: BJK06_07360, BJK06_15270.
* L-erythro-4-Hydroxyglutamate <=> L-4-Hydroxyglutamate semialdehyde. L-erythro-4-Hydroxyglutamate + NADH + H+ <=> L-4-Hydroxyglutamate semialdehyde + NAD+ + H2O (R05051, EC 1.2.1.88). Catalysed by RHH-type transcriptional regulator, proline utilization regulon repressor / proline dehydrogenase / delta 1-pyrroline-5-carboxylate dehydrogenase: BJK06_07360, BJK06_15270.
* Glyoxylate <=> Glycolate. Glycolate + Acceptor <=> Glyoxylate + Reduced acceptor (R00476, EC 1.1.99.14). Catalysed by glycolate dehydrogenase FAD-linked subunit: BJK06_13065.
* Hydroxypyruvate <=> 2-Hydroxy-3-oxopropanoate (R01394, EC 5.3.1.22). Catalysed by hydroxypyruvate isomerase: BJK06_04670.
* Glycine <=> L-2-Amino-3-oxobutanoic acid. Acetyl-CoA + Glycine <=> CoA + L-2-Amino-3-oxobutanoic acid (R00371, EC 2.3.1.29). Catalysed by glycine C-acetyltransferase: BJK06_00315.
* Glycine <=> L-Threonine. L-Threonine <=> Glycine + Acetaldehyde (R00751, EC 4.1.2.48). Catalysed by threonine aldolase: BJK06_11410.
* L-Threonine <=> L-2-Amino-3-oxobutanoic acid. L-Threonine + NAD+ <=> L-2-Amino-3-oxobutanoic acid + NADH + H+ (R01465, EC 1.1.1.103). Catalysed by threonine 3-dehydrogenase: BJK06_00320, BJK06_04675.
* Acetate <=> Acetyl adenylate. ATP + Acetate <=> Diphosphate + Acetyl adenylate (R00316, EC 6.2.1.1). Catalysed by acetyl-CoA synthetase: BJK06_14120.
* Acetyl adenylate <=> Acetyl-CoA. Acetyl adenylate + CoA <=> AMP + Acetyl-CoA (R00236, EC 6.2.1.1). Catalysed by acetyl-CoA synthetase: BJK06_14120.
* Acetaldehyde <=> Acetate. Acetaldehyde + NADP+ + H2O <=> Acetate + NADPH + H+ (R00711, EC 1.2.1.-). Catalysed by aldehyde dehydrogenase: BJK06_00195.
* Acetyl phosphate <=> Acetate. Acetyl phosphate + H2O <=> Acetate + Orthophosphate (R00317, EC 3.6.1.7). Catalysed by acylphosphatase: BJK06_13365.
* Pyruvate <=> Acetyl-CoA. Pyruvate + CoA + NAD+ <=> Acetyl-CoA + CO2 + NADH + H+ (R00209, EC 1.2.1.104). Catalysed by pyruvate dehydrogenase E1 component: BJK06_16030; dihydrolipoyl dehydrogenase: BJK06_16480; pyruvate dehydrogenase E2 component (dihydrolipoyllysine-residue acetyltransferase): BJK06_16475.
* Pyruvate <=> L-Cysteine. L-Cysteine + H2O <=> Hydrogen sulfide + Pyruvate + Ammonia (R00782, EC 4.4.1.13). Catalysed by cysteine-S-conjugate beta-lyase: BJK06_03560, BJK06_10020.
* L-Cystine <=> Thiocysteine. L-Cystine + H2O <=> Pyruvate + Ammonia + Thiocysteine (R02408, EC 4.4.1.13). Catalysed by cysteine-S-conjugate beta-lyase: BJK06_03560, BJK06_10020.
* L-Cysteate <=> 3-Sulfopyruvate. L-Cysteate + 2-Oxoglutarate <=> 3-Sulfopyruvate + L-Glutamate (R02433, EC 2.6.1.1). Catalysed by aspartate aminotransferase: BJK06_13830, BJK06_15780.
* D-Alanine <=> D-Alanyl-D-alanine. ATP + 2 D-Alanine <=> ADP + Orthophosphate + D-Alanyl-D-alanine (R01150, EC 6.3.2.4). Catalysed by D-alanine-D-alanine ligase: BJK06_01510, BJK06_08150, BJK06_17730.
* Pyruvate <=> Mercaptopyruvate. Mercaptopyruvate + Thioredoxin <=> Hydrogen sulfide + Pyruvate + Thioredoxin disulfide (R03105, EC 2.8.1.2). Catalysed by thiosulfate/3-mercaptopyruvate sulfurtransferase: BJK06_12030, BJK06_16610.
* Pyruvate <=> Acetate. Pyruvate + Ubiquinone + H2O <=> Acetate + Ubiquinol + CO2 (R03145, EC 1.2.5.1). Catalysed by pyruvate dehydrogenase (quinone): BJK06_04860, BJK06_06905.
* 3-Sulfinylpyruvate <=> 3-Sulfino-L-alanine. 3-Sulfino-L-alanine + 2-Oxoglutarate <=> 3-Sulfinylpyruvate + L-Glutamate (R02619, EC 2.6.1.1). Catalysed by aspartate aminotransferase: BJK06_13830, BJK06_15780.
* L-Cysteine + [Enzyme]-cysteine <=> [Enzyme]-S-sulfanylcysteine. [Enzyme]-cysteine + L-Cysteine <=> [Enzyme]-S-sulfanylcysteine + L-Alanine (R07460, EC 2.8.1.7). Catalysed by cysteine desulfurase: BJK06_01230, BJK06_13390.
* Mercaptopyruvate <=> L-Cysteine. L-Cysteine + 2-Oxoglutarate <=> Mercaptopyruvate + Glutamate (R00896, EC 2.6.1.1). Catalysed by aspartate aminotransferase: BJK06_13830, BJK06_15780.
* Phosphoenolpyruvate <=> Pyruvate. Nucleoside triphosphate + Pyruvate <=> NDP + Phosphoenolpyruvate (R02320, EC 2.7.1.40). Catalysed by pyruvate kinase: BJK06_00210.
* Oxaloacetate <=> L-Aspartate. L-Aspartate + H2O + Oxygen <=> Oxaloacetate + Ammonia + Hydrogen peroxide (R00357, EC 1.4.3.16). Catalysed by L-aspartate oxidase: BJK06_13380.
* 2-Oxoglutarate <=> Succinyl-CoA. 2-Oxoglutarate + CoA + NAD+ <=> Succinyl-CoA + CO2 + NADH + H+ (R08549, EC 1.2.1.105). Catalysed by dihydrolipoyl dehydrogenase: BJK06_16480; multifunctional 2-oxoglutarate metabolism enzyme: kgd.
* D-Glutamate <=> D-Glutamine. D-Glutamine + H2O <=> D-Glutamate + Ammonia (R01579, EC 3.5.1.2). Catalysed by phosphoribosylformylglycinamidine synthase subunit PurQ / glutaminase: BJK06_05370.
* 5'-Methylthioadenosine <=> 5'-S-Methyl-5'-thioinosine. 5'-Methylthioadenosine + H2O <=> 5'-S-Methyl-5'-thioinosine + Ammonia (R09660, EC 3.5.4.31). Catalysed by 5-methylthioadenosine/S-adenosylhomocysteine deaminase: BJK06_04250.
* 2-Hydroxy-6-oxoocta-2,4,7-trienoate <=> 3-Vinylcatechol. 3-Vinylcatechol + Oxygen <=> 2-Hydroxy-6-oxoocta-2,4,7-trienoate (R05404, EC 1.13.11.2). Catalysed by catechol 2,3-dioxygenase: BJK06_05320.
* 2-Methylpropanoyl-CoA <=> 2-Methylprop-2-enoyl-CoA. 2-Methylpropanoyl-CoA + Acceptor <=> 2-Methylprop-2-enoyl-CoA + Reduced acceptor (R02661, EC 1.3.8.7). Catalysed by acyl-CoA dehydrogenase: BJK06_16060.
* (S)-3-Hydroxyisobutyrate <=> (S)-Methylmalonate semialdehyde. (S)-3-Hydroxyisobutyrate + NAD+ <=> (S)-Methylmalonate semialdehyde + NADH + H+ (R05066, EC 1.1.1.31). Catalysed by 3-hydroxyisobutyrate dehydrogenase: BJK06_05080.
* (S)-Methylmalonate semialdehyde <=> Propanoyl-CoA. (S)-Methylmalonate semialdehyde + CoA + NAD+ <=> Propanoyl-CoA + CO2 + NADH + H+ (R00935, EC 1.2.1.27). Catalysed by malonate-semialdehyde dehydrogenase (acetylating) / methylmalonate-semialdehyde dehydrogenase: BJK06_03660.
* (S)-Methylmalonate semialdehyde <=> L-3-Aminoisobutanoate. L-3-Aminoisobutanoate + 2-Oxoglutarate <=> (S)-Methylmalonate semialdehyde + L-Glutamate (R04188, EC 2.6.1.22). Catalysed by 4-aminobutyrate aminotransferase / (S)-3-amino-2-methylpropionate transaminase / 5-aminovalerate transaminase: BJK06_07965.
* 2-Methylpropanoyl-CoA <=> [Dihydrolipoyllysine-residue (2-methylpropanoyl)transferase] S-(2-methylpropanoyl)dihydrolipoyllysine. 2-Methylpropanoyl-CoA + Enzyme N6-(dihydrolipoyl)lysine <=> CoA + [Dihydrolipoyllysine-residue (2-methylpropanoyl)transferase] S-(2-methylpropanoyl)dihydrolipoyllysine (R02662, EC 2.3.1.168). Catalysed by 2-oxoisovalerate dehydrogenase E2 component (dihydrolipoyl transacylase): BJK06_06245.
* 2-Phenylacetamide <=> Phenylacetic acid. 2-Phenylacetamide + H2O <=> Phenylacetic acid + Ammonia (R02540, EC 3.5.1.4). Catalysed by amidase: BJK06_00855, BJK06_17930.
